A KEGG organism pathway
Organism: Pseudoduganella chitinolytica (Prokaryotes > Bacteria > Betaproteobacteria > Pseudoduganella) (part 8 of 8)
The steps and any description are KEGG's general ones. This genome's genes are matched to them by orthology.

Further reactions
* Tetrathionate <=> Thiosulfate. Tetrathionate + 2 e- <=> 2 Thiosulfate (R10150). Catalysed by tetrathionate reductase subunit B: PX653_19000.
* Nitroalkane <=> Nitrite. Ethylnitronate + Oxygen + Reduced FMN <=> Acetaldehyde + Nitrite + FMN + H2O (R00025, EC 1.13.12.16). Catalysed by nitronate monooxygenase: PX653_12765, PX653_20965, PX653_21030, PX653_21455.
* Peptide <=> L-Proline. Peptide + H2O <=> L-Proline + Peptide (R00135, EC 3.4.11.5). Catalysed by proline iminopeptidase: pip (PX653_20745).
* (R)-Malate <=> Pyruvate. (R)-Malate + NAD+ <=> Pyruvate + CO2 + NADH + H+ (R00215, EC 1.1.1.83). Catalysed by tartrate dehydrogenase/decarboxylase / D-malate dehydrogenase: PX653_23390.
* 4-Hydroxy-2-oxoglutarate <=> Glyoxylate. 4-Hydroxy-2-oxoglutarate <=> Pyruvate + Glyoxylate (R00470, EC 4.1.3.42). Catalysed by 2-dehydro-3-deoxyphosphogluconate aldolase / (4S)-4-hydroxy-2-oxoglutarate aldolase: eda.
* L-Asparagine <=> L-Aspartate. L-Asparagine + H2O <=> L-Aspartate + Ammonia (R00485, EC 3.5.1.1). Catalysed by L-asparaginase: PX653_22645; L-asparaginase / beta-aspartyl-peptidase: PX653_06695.
* L-Asparagine <=> L-Aspartate. ATP + L-Aspartate + L-Glutamine + H2O <=> AMP + Diphosphate + L-Asparagine + L-Glutamate (R00578, EC 6.3.5.4). Catalysed by asparagine synthase (glutamine-hydrolysing): PX653_20400, PX653_20530.
* ITP <=> IMP. ITP + H2O <=> IMP + Diphosphate (R00720, EC 3.6.1.66). Catalysed by XTP/dITP diphosphohydrolase: rdgB.
* ITP <=> IDP. ATP + IDP <=> ADP + ITP (R00722, EC 2.7.4.6). Catalysed by nucleoside-diphosphate kinase: ndk.
* Ethanol <=> Acetaldehyde. Ethanol + NADP+ <=> Acetaldehyde + NADPH + H+ (R00746, EC 1.1.1.2). Catalysed by alcohol dehydrogenase (NADP+): PX653_26160.
* Ethanol <=> Acetaldehyde. Ethanol + NAD+ <=> Acetaldehyde + NADH + H+ (R00754, EC 1.1.1.1). Catalysed by S-(hydroxymethyl)glutathione dehydrogenase / alcohol dehydrogenase: PX653_16380.
* D-Ribose <=> D-Ribose 5-phosphate. ATP + D-Ribose <=> ADP + D-Ribose 5-phosphate (R01051, EC 2.7.1.15). Catalysed by ribokinase: rbsK (PX653_03530).
* ADP-ribose <=> D-Ribose 5-phosphate. ADP-ribose + H2O <=> AMP + D-Ribose 5-phosphate (R01054, EC 3.6.1.13, 3.6.1.-). Catalysed by ADP-ribose diphosphatase: PX653_02355.
* O-Acetyl-L-homoserine <=> L-Homocysteine. O-Acetyl-L-homoserine + Hydrogen sulfide <=> L-Homocysteine + Acetate (R01287, EC 2.5.1.49). Catalysed by O-acetylhomoserine (thiol)-lyase: PX653_00990.
* Acyl-[acyl-carrier protein] <=> trans-2,3-Dehydroacyl-[acyl-carrier protein]. Acyl-[acyl-carrier protein] + NADP+ <=> trans-2,3-Dehydroacyl-[acyl-carrier protein] + NADPH + H+ (R01404, EC 1.3.1.10). Catalysed by enoyl-[acyl-carrier protein] reductase I: fabI.
* 5-Methylcytosine <=> Thymine. 5-Methylcytosine + H2O <=> Thymine + Ammonia (R01411, EC 3.5.4.1). Catalysed by cytosine/creatinine deaminase: PX653_27170.
* 1,4-beta-D-Xylan <=> D-Xylose. D-Xylose + 1,4-beta-D-Xylan <=> 1,4-beta-D-Xylan + H2O (R01433, EC 3.2.1.37). Catalysed by xylan 1,4-beta-xylosidase: PX653_02925.
* D-Xylose <=> D-Xylonolactone. D-Xylose + NAD+ <=> D-Xylonolactone + NADH + H+ (R01429, EC 1.1.1.175). Catalysed by D-xylose 1-dehydrogenase: PX653_03830, PX653_13565.
* D-Xylonolactone <=> D-Xylonate. D-Xylonolactone + H2O <=> D-Xylonate (R02427, EC 3.1.1.110). Catalysed by xylono-1,5-lactonase: PX653_12305, PX653_13570.
* D-Xylonate <=> 2-Dehydro-3-deoxy-D-xylonate. D-Xylonate <=> 2-Dehydro-3-deoxy-D-xylonate + H2O (R02429, EC 4.2.1.82). Catalysed by xylonate dehydratase: PX653_13575.
* Cob(I)alamin <=> Cobamide coenzyme. ATP + Cob(I)alamin <=> Triphosphate + Cobamide coenzyme (R01492, EC 2.5.1.17). Catalysed by cob(I)alamin adenosyltransferase: PX653_16215; cob(I)alamin adenosyltransferase: cobO.
* Deoxycytidine <=> dCMP. dCMP + H2O <=> Deoxycytidine + Orthophosphate (R01664, EC 3.1.3.5, 3.1.3.89). Catalysed by 5'-nucleotidase: PX653_15550; 5'/3'-nucleotidase: surE; 5'-nucleotidase: PX653_04300.
* Pyridoxal <=> Pyridoxine. Pyridoxine + NADP+ <=> Pyridoxal + NADPH + H+ (R01708, EC 1.1.1.65). Catalysed by pyridoxine 4-dehydrogenase: PX653_17975.
* Pyridoxal <=> Pyridoxamine. Pyridoxamine + H2O + Oxygen <=> Pyridoxal + Ammonia + Hydrogen peroxide (R01710, EC 1.4.3.5). Catalysed by pyridoxamine 5'-phosphate oxidase: pdxH.
* Pyridoxal <=> Pyridoxine. Pyridoxine + Oxygen <=> Pyridoxal + Hydrogen peroxide (R01711, EC 1.4.3.5). Catalysed by pyridoxamine 5'-phosphate oxidase: pdxH.
* (R)-S-Lactoylglutathione <=> (R)-Lactate. (R)-S-Lactoylglutathione + H2O <=> Glutathione + (R)-Lactate (R01736, EC 3.1.2.6). Catalysed by hydroxyacylglutathione hydrolase: gloB (PX653_07860).
* O-Acetyl-L-homoserine <=> L-Homoserine. Acetyl-CoA + L-Homoserine <=> CoA + O-Acetyl-L-homoserine (R01776, EC 2.3.1.31). Catalysed by homoserine O-acetyltransferase/O-succinyltransferase: PX653_16855.
* D-Glucosamine <=> D-Glucosamine 6-phosphate. ATP + D-Glucosamine <=> ADP + D-Glucosamine 6-phosphate (R01961, EC 2.7.1.8). Catalysed by glucosamine kinase: PX653_14015.
* O-Acetyl-L-homoserine <=> L-Homocysteine. O-Acetyl-L-homoserine + Thiosulfate + Thioredoxin + H+ <=> L-Homocysteine + Sulfite + Thioredoxin disulfide + Acetate (R02026). Catalysed by O-acetylhomoserine (thiol)-lyase: PX653_00990.
* Imidazole-4-acetaldehyde <=> Imidazole-4-acetate. Imidazole-4-acetaldehyde + NAD+ + H2O <=> Imidazole-4-acetate + NADH + H+ (R04065, EC 1.2.1.3). Catalysed by aldehyde dehydrogenase (NAD+): PX653_15445, PX653_26440.
* N-Methylhistamine <=> Methylimidazole acetaldehyde. N-Methylhistamine + H2O + Oxygen <=> Methylimidazole acetaldehyde + Ammonia + Hydrogen peroxide (R04674, EC 1.4.3.4). Catalysed by monoamine oxidase: PX653_25230.
* Arachidonate <=> Phosphatidylcholine. Phosphatidylcholine + H2O <=> 1-Acyl-sn-glycero-3-phosphocholine + Arachidonate (R01317, EC 3.1.1.4). Catalysed by phospholipase A1/A2: PX653_07335.
* Nicotinamide-beta-riboside <=> Nicotinamide. Nicotinamide-beta-riboside + Orthophosphate <=> Nicotinamide + alpha-D-Ribose 1-phosphate (R02294, EC 2.4.2.1). Catalysed by purine-nucleoside phosphorylase: xapA.
* Nicotinamide-beta-riboside <=> Nicotinamide D-ribonucleotide. Nicotinamide D-ribonucleotide + H2O <=> Nicotinamide-beta-riboside + Orthophosphate (R02323, EC 3.1.3.5). Catalysed by 5'-nucleotidase: PX653_15550; 5'/3'-nucleotidase: surE.
* Nicotinamide D-ribonucleotide <=> NAD+. NAD+ + H2O <=> AMP + Nicotinamide D-ribonucleotide (R00103, EC 3.6.1.22). Catalysed by NAD+ diphosphatase: nudC.
* Nicotinamide D-ribonucleotide <=> NAD+. ATP + Nicotinamide D-ribonucleotide <=> Diphosphate + NAD+ (R00137, EC 2.7.7.18). Catalysed by nicotinate-nucleotide adenylyltransferase: PX653_26875.
* Nicotinamide D-ribonucleotide <=> Nicotinate D-ribonucleotide. Nicotinamide D-ribonucleotide + H2O <=> Nicotinate D-ribonucleotide + Ammonia (R02322, EC 3.5.1.42). Catalysed by nicotinamide-nucleotide amidase: PX653_18310.
* L-Rhamnose <=> L-Rhamnulose (R02437, EC 5.3.1.14). Catalysed by L-rhamnose isomerase / sugar isomerase: rhaI (PX653_14720).
* 2,4-Diketo-3-deoxy-L-fuconate <=> (S)-Lactate. 2,4-Diketo-3-deoxy-L-fuconate + H2O <=> (S)-Lactate + Pyruvate (R10691, EC 3.7.1.26). Catalysed by 2,4-didehydro-3-deoxy-L-rhamnonate hydrolase: PX653_17800.
* Deoxycytidine <=> Deoxyuridine. Deoxycytidine + H2O <=> Deoxyuridine + Ammonia (R02485, EC 3.5.4.5). Catalysed by cytidine deaminase: PX653_15435.
* Deoxyuridine <=> dUMP. ATP + Deoxyuridine <=> ADP + dUMP (R02099, EC 2.7.1.21). Catalysed by thymidine kinase: PX653_08790.
* Deoxyuridine <=> dUMP. dUMP + H2O <=> Deoxyuridine + Orthophosphate (R02102, EC 3.1.3.5, 3.1.3.89). Catalysed by 5'-nucleotidase: PX653_15550; 5'/3'-nucleotidase: surE; 5'-nucleotidase: PX653_04300.
* Deoxyuridine <=> Uracil. Deoxyuridine + Orthophosphate <=> Uracil + 2-Deoxy-D-ribose 1-phosphate (R02484, EC 2.4.2.4, 2.4.2.1). Catalysed by thymidine phosphorylase: deoA; purine-nucleoside phosphorylase: xapA.
* (R)-Lactaldehyde <=> Methylglyoxal. (R)-Lactaldehyde + NAD+ <=> Methylglyoxal + NADH + H+ (R02527, EC 1.1.1.79). Catalysed by glyoxylate/hydroxypyruvate reductase: PX653_21985.
* (R)-S-Lactoylglutathione <=> Methylglyoxal. (R)-S-Lactoylglutathione <=> Glutathione + Methylglyoxal (R02530, EC 4.4.1.5). Catalysed by lactoylglutathione lyase: gloA (PX653_19035).
* beta-D-Fructose 6-phosphate <=> alpha-D-Glucose 6-phosphate. alpha-D-Glucose 6-phosphate <=> beta-D-Fructose 6-phosphate (R02740, EC 5.3.1.9). Catalysed by glucose-6-phosphate isomerase: pgi.
* 2-Deoxy-D-ribose 1-phosphate <=> 2-Deoxy-D-ribose 5-phosphate (R02749, EC 5.4.2.7). Catalysed by phosphopentomutase: PX653_15455.
* 2-Deoxy-D-ribose 5-phosphate <=> D-Glyceraldehyde 3-phosphate. 2-Deoxy-D-ribose 5-phosphate <=> D-Glyceraldehyde 3-phosphate + Acetaldehyde (R01066, EC 4.1.2.4). Catalysed by deoxyribose-phosphate aldolase: deoC (PX653_15450).
* 2-Deoxy-D-ribose 5-phosphate <=> Deoxyribose. 2-Deoxy-D-ribose 5-phosphate + ADP <=> Deoxyribose + ATP (R02750, EC 2.7.1.15). Catalysed by ribokinase: rbsK.
* 3-Oxoacyl-[acyl-carrier protein] <=> (3R)-3-Hydroxyacyl-[acyl-carrier protein]. (3R)-3-Hydroxyacyl-[acyl-carrier protein] + NADP+ <=> 3-Oxoacyl-[acyl-carrier protein] + NADPH + H+ (R02767, EC 1.1.1.100). Catalysed by 3-oxoacyl-[acyl-carrier protein] reductase: fabG, PX653_14545.
* (3R)-3-Hydroxyacyl-[acyl-carrier protein] <=> trans-2,3-Dehydroacyl-[acyl-carrier protein]. (3R)-3-Hydroxyacyl-[acyl-carrier protein] <=> trans-2,3-Dehydroacyl-[acyl-carrier protein] + H2O (R10208, EC 4.2.1.59). Catalysed by 3-hydroxyacyl-[acyl-carrier-protein] dehydratase: fabZ.
* UDP-N-acetylmuramoyl-L-alanine <=> UDP-N-acetylmuramoyl-L-alanyl-D-glutamate. ATP + UDP-N-acetylmuramoyl-L-alanine + D-Glutamate <=> ADP + Orthophosphate + UDP-N-acetylmuramoyl-L-alanyl-D-glutamate (R02783, EC 6.3.2.9). Catalysed by UDP-N-acetylmuramoylalanine--D-glutamate ligase: murD (PX653_15780).
* UDP-N-acetylmuramoyl-L-alanyl-gamma-D-glutamyl-L-lysine <=> UDPMurNAc(oyl-L-Ala-D-gamma-Glu-L-Lys-D-Ala-D-Ala). ATP + UDP-N-acetylmuramoyl-L-alanyl-gamma-D-glutamyl-L-lysine + D-Alanyl-D-alanine <=> ADP + Orthophosphate + UDPMurNAc(oyl-L-Ala-D-gamma-Glu-L-Lys-D-Ala-D-Ala) (R04573, EC 6.3.2.10). Catalysed by UDP-N-acetylmuramoyl-tripeptide--D-alanyl-D-alanine ligase: murF.
* UDPMurNAc(oyl-L-Ala-D-gamma-Glu-L-Lys-D-Ala-D-Ala) <=> MurAc(oyl-L-Ala-D-gamma-Glu-L-Lys-D-Ala-D-Ala)-diphospho-undecaprenol. UDPMurNAc(oyl-L-Ala-D-gamma-Glu-L-Lys-D-Ala-D-Ala) + di-trans,poly-cis-Undecaprenyl phosphate <=> UMP + MurAc(oyl-L-Ala-D-gamma-Glu-L-Lys-D-Ala-D-Ala)-diphospho-undecaprenol (R05629, EC 2.7.8.13). Catalysed by phospho-N-acetylmuramoyl-pentapeptide-transferase: mraY.
* MurAc(oyl-L-Ala-D-gamma-Glu-L-Lys-D-Ala-D-Ala)-diphospho-undecaprenol <=> Undecaprenyl-diphospho-N-acetylmuramoyl-(N-acetylglucosamine)-L-alanyl-gamma-D-glutamyl-L-lysyl-D-alanyl-D-alanine. MurAc(oyl-L-Ala-D-gamma-Glu-L-Lys-D-Ala-D-Ala)-diphospho-undecaprenol + UDP-N-acetyl-alpha-D-glucosamine <=> Undecaprenyl-diphospho-N-acetylmuramoyl-(N-acetylglucosamine)-L-alanyl-gamma-D-glutamyl-L-lysyl-D-alanyl-D-alanine + UDP (R05662, EC 2.4.1.227). Catalysed by UDP-N-acetylglucosamine--N-acetylmuramyl-(pentapeptide) pyrophosphoryl-undecaprenol N-acetylglucosamine transferase: murG.
* XTP <=> Xanthosine 5'-phosphate. XTP + H2O <=> Xanthosine 5'-phosphate + Diphosphate (R02720, EC 3.6.1.66). Catalysed by XTP/dITP diphosphohydrolase: rdgB.
* 5-Hydroxyindoleacetaldehyde <=> Serotonin. Serotonin + H2O + Oxygen <=> 5-Hydroxyindoleacetaldehyde + Ammonia + Hydrogen peroxide (R02908, EC 1.4.3.4). Catalysed by monoamine oxidase: PX653_25230.
* Pantetheine <=> Pantetheine 4'-phosphate. ATP + Pantetheine <=> ADP + Pantetheine 4'-phosphate (R02971, EC 2.7.1.33). Catalysed by type III pantothenate kinase: PX653_16725.
* Leukotriene B4 <=> Leukotriene A4. Leukotriene A4 + H2O <=> Leukotriene B4 (R03057, EC 3.3.2.6). Catalysed by leukotriene-A4 hydrolase: PX653_24060.
* UDP-N-acetylmuramoyl-L-alanine <=> UDP-N-acetylmuramate. ATP + UDP-N-acetylmuramate + L-Alanine <=> ADP + Orthophosphate + UDP-N-acetylmuramoyl-L-alanine (R03193, EC 6.3.2.8). Catalysed by UDP-N-acetylmuramate--alanine ligase: murC (PX653_15765).
* 4-Trimethylammoniobutanal <=> 4-Trimethylammoniobutanoate. 4-Trimethylammoniobutanal + NAD+ + H2O <=> 4-Trimethylammoniobutanoate + NADH + H+ (R03283, EC 1.2.1.3). Catalysed by aldehyde dehydrogenase (NAD+): PX653_15445, PX653_26440.
* 2-Carboxy-2,5-dihydro-5-oxofuran-2-acetate <=> 2-Oxo-2,3-dihydrofuran-5-acetate. 2-Carboxy-2,5-dihydro-5-oxofuran-2-acetate <=> 2-Oxo-2,3-dihydrofuran-5-acetate + CO2 (R03470, EC 4.1.1.44). Catalysed by 4-carboxymuconolactone decarboxylase: PX653_17790.
* 2',3'-Cyclic AMP <=> 3'-AMP. 2',3'-Cyclic AMP + H2O <=> 3'-AMP (R03537, EC 3.1.4.16). Catalysed by 2',3'-cyclic-nucleotide 2'-phosphodiesterase / 3'-nucleotidase: PX653_00490, PX653_08215.
* 3'-AMP <=> Adenosine. 3'-AMP + H2O <=> Adenosine + Orthophosphate (R01562, EC 3.1.3.6). Catalysed by 2',3'-cyclic-nucleotide 2'-phosphodiesterase / 3'-nucleotidase: PX653_00490, PX653_08215; 5'/3'-nucleotidase: surE.
* 2',3'-Cyclic UMP <=> 3'-UMP. 2',3'-Cyclic UMP + H2O <=> 3'-UMP (R03538, EC 3.1.4.16). Catalysed by 2',3'-cyclic-nucleotide 2'-phosphodiesterase / 3'-nucleotidase: PX653_00490, PX653_08215.
* 3'-UMP <=> Uridine. 3'-UMP + H2O <=> Uridine + Orthophosphate (R01877, EC 3.1.3.6). Catalysed by 2',3'-cyclic-nucleotide 2'-phosphodiesterase / 3'-nucleotidase: PX653_00490, PX653_08215; 5'/3'-nucleotidase: surE.
* Carbamate <=> Carbamoyl phosphate. ATP + Carbamate <=> ADP + Carbamoyl phosphate (R01395, EC 6.3.5.5). Catalysed by carbamoyl-phosphate synthase large subunit: carB; carbamoyl-phosphate synthase small subunit: carA.
* Hydrogen selenide <=> Selenophosphoric acid. ATP + Hydrogen selenide + H2O <=> AMP + Selenophosphoric acid + Orthophosphate (R03595, EC 2.7.9.3). Catalysed by selenide, water dikinase: selD (PX653_11095).
* Linoleate <=> Phosphatidylcholine. Phosphatidylcholine + H2O <=> 1-Acyl-sn-glycero-3-phosphocholine + Linoleate (R07064, EC 3.1.1.4). Catalysed by phospholipase A1/A2: PX653_07335.
* Glutaminyl-tRNA <=> L-Glutamine. ATP + L-Glutamine + tRNA(Gln) <=> AMP + Diphosphate + Glutaminyl-tRNA (R03652, EC 6.1.1.18). Catalysed by glutaminyl-tRNA synthetase: PX653_14245.
* Aminoacetone <=> Methylglyoxal. Aminoacetone + H2O + Oxygen <=> Methylglyoxal + Ammonia + Hydrogen peroxide (R02529, EC 1.4.3.4). Catalysed by monoamine oxidase: PX653_25230.
* Phylloquinone <=> Phylloquinol. Phylloquinone + NADH + H+ <=> Phylloquinol + NAD+ (R03816, EC 1.6.5.2). Catalysed by NAD(P)H dehydrogenase (quinone): wrbA.
* Glutaminyl-tRNA <=> L-Glutamyl-tRNA(Gln). Glutaminyl-tRNA + L-Glutamate + Orthophosphate + ADP <=> L-Glutamyl-tRNA(Gln) + L-Glutamine + ATP + H2O (R03905, EC 6.3.5.7). Catalysed by aspartyl-tRNA(Asn)/glutamyl-tRNA(Gln) amidotransferase subunit A: gatA (PX653_16770); aspartyl-tRNA(Asn)/glutamyl-tRNA(Gln) amidotransferase subunit B: gatB (PX653_16775); aspartyl-tRNA(Asn)/glutamyl-tRNA(Gln) amidotransferase subunit C: gatC (PX653_16765).
* 2',3'-Cyclic CMP <=> 3'-CMP. 2',3'-Cyclic CMP + H2O <=> 3'-CMP (R03929, EC 3.1.4.16). Catalysed by 2',3'-cyclic-nucleotide 2'-phosphodiesterase / 3'-nucleotidase: PX653_00490, PX653_08215.
* 3'-CMP <=> Cytidine. 3'-CMP + H2O <=> Cytidine + Orthophosphate (R02370, EC 3.1.3.6). Catalysed by 2',3'-cyclic-nucleotide 2'-phosphodiesterase / 3'-nucleotidase: PX653_00490, PX653_08215; 5'/3'-nucleotidase: surE.
* alpha-D-Galactosyl-(1->4)-beta-D-galactosyl-(1->4)-beta-D-glucosyl-(1<->1)-ceramide <=> Lactosylceramide. alpha-D-Galactosyl-(1->4)-beta-D-galactosyl-(1->4)-beta-D-glucosyl-(1<->1)-ceramide + H2O <=> D-Galactose + Lactosylceramide (R03618, EC 3.2.1.22). Catalysed by alpha-galactosidase: PX653_02200.
* 2-Methylbut-2-enoyl-CoA <=> (S)-2-Methylbutanoyl-CoA. (S)-2-Methylbutanoyl-CoA + Acceptor <=> 2-Methylbut-2-enoyl-CoA + Reduced acceptor (R03172, EC 1.3.8.1, 1.3.8.7). Catalysed by butyryl-CoA dehydrogenase: PX653_22190; acyl-CoA dehydrogenase: PX653_08605, PX653_20100, PX653_26460.
* O-1-Alk-1-enyl-2-acyl-sn-glycero-3-phosphoethanolamine <=> 1-Alkenyl-2-acylglycerol. O-1-Alk-1-enyl-2-acyl-sn-glycero-3-phosphoethanolamine + H2O <=> 1-Alkenyl-2-acylglycerol + Ethanolamine phosphate (R07381, EC 3.1.4.3). Catalysed by phospholipase C: PX653_19590.
* 5-Hydroxyindoleacetaldehyde <=> 5-Hydroxyindoleacetate. 5-Hydroxyindoleacetaldehyde + NAD+ + H2O <=> 5-Hydroxyindoleacetate + H+ + NADH (R04903, EC 1.2.1.3). Catalysed by aldehyde dehydrogenase (NAD+): PX653_15445, PX653_26440.
* 5-Hydroxykynurenamine <=> 4,6-Dihydroxyquinoline. 5-Hydroxykynurenamine + H2O + Oxygen <=> 4,6-Dihydroxyquinoline + Ammonia + Hydrogen peroxide + H2O (R04908, EC 1.4.3.4). Catalysed by monoamine oxidase: PX653_25230.
* Se-Methyl-L-selenocysteine <=> Methaneselenol. Se-Methyl-L-selenocysteine + H2O <=> Pyruvate + Ammonia + Methaneselenol (R09366, EC 4.4.1.1). Catalysed by cystathionine gamma-lyase: PX653_08800.
* L-Selenocystathionine <=> Selenohomocysteine. L-Selenocystathionine + H2O <=> Selenohomocysteine + Ammonia + Pyruvate (R04941, EC 4.4.1.13). Catalysed by cysteine-S-conjugate beta-lyase: PX653_08315.
* Selenohomocysteine <=> L-Selenomethionine. Selenohomocysteine + 5-Methyltetrahydropteroyltri-L-glutamate <=> L-Selenomethionine + Tetrahydropteroyltri-L-glutamate (R09365, EC 2.1.1.13). Catalysed by 5-methyltetrahydrofolate--homocysteine methyltransferase: metH.
* L-Selenomethionine <=> Methaneselenol. L-Selenomethionine + H2O <=> Methaneselenol + Ammonia + 2-Oxobutanoate (R04770, EC 4.4.1.1). Catalysed by cystathionine gamma-lyase: PX653_08800.
* L-Selenomethionine <=> Selenomethionyl-tRNA(Met). ATP + L-Selenomethionine + tRNA(Met) <=> AMP + Diphosphate + Selenomethionyl-tRNA(Met) (R04773, EC 6.1.1.10). Catalysed by methionyl-tRNA synthetase: metG (PX653_03075).
* 2',3'-Cyclic GMP <=> Guanosine 3'-phosphate. 2',3'-Cyclic GMP + H2O <=> Guanosine 3'-phosphate (R05135, EC 3.1.4.16). Catalysed by 2',3'-cyclic-nucleotide 2'-phosphodiesterase / 3'-nucleotidase: PX653_00490, PX653_08215.
* Guanosine 3'-phosphate <=> Guanosine. Guanosine 3'-phosphate + H2O <=> Guanosine + Orthophosphate (R02148, EC 3.1.3.6). Catalysed by 2',3'-cyclic-nucleotide 2'-phosphodiesterase / 3'-nucleotidase: PX653_00490, PX653_08215; 5'/3'-nucleotidase: surE.
* trans-3-Chloroacrylic acid <=> trans-3-Chloroallyl aldehyde. trans-3-Chloroallyl aldehyde + H2O <=> trans-3-Chloroacrylic acid + 2 H+ (R05237, EC 1.2.1.3). Catalysed by aldehyde dehydrogenase (NAD+): PX653_15445, PX653_26440.
* trans-3-Chloroallyl aldehyde <=> trans-3-Chloro-2-propene-1-ol. trans-3-Chloro-2-propene-1-ol + NAD+ <=> trans-3-Chloroallyl aldehyde + NADH + H+ (R05233, EC 1.1.1.1). Catalysed by S-(hydroxymethyl)glutathione dehydrogenase / alcohol dehydrogenase: PX653_16380.
* cis-3-Chloroacrylic acid <=> cis-3-Chloroallyl aldehyde. cis-3-Chloroallyl aldehyde + H2O <=> cis-3-Chloroacrylic acid + 2 H+ (R05238, EC 1.2.1.3). Catalysed by aldehyde dehydrogenase (NAD+): PX653_15445, PX653_26440.
* cis-3-Chloroallyl aldehyde <=> cis-3-Chloro-2-propene-1-ol. cis-3-Chloro-2-propene-1-ol + NAD+ <=> cis-3-Chloroallyl aldehyde + NADH + H+ (R05234, EC 1.1.1.1). Catalysed by S-(hydroxymethyl)glutathione dehydrogenase / alcohol dehydrogenase: PX653_16380.
* Chloroacetic acid <=> Chloroacetaldehyde. Chloroacetaldehyde + NAD+ + H2O <=> Chloroacetic acid + NADH + H+ (R05286, EC 1.2.1.3). Catalysed by aldehyde dehydrogenase (NAD+): PX653_15445, PX653_26440.
* Chloroacetic acid <=> Glycolate. Chloroacetic acid + H2O <=> Glycolate + Hydrochloric acid (R05287, EC 3.8.1.2). Catalysed by 2-haloacid dehalogenase: PX653_06550.
* Adipyl-CoA <=> 5-Carboxy-2-pentenoyl-CoA. Adipyl-CoA + FAD <=> 5-Carboxy-2-pentenoyl-CoA + FADH2 (R06943, EC 1.3.99.-). Catalysed by acyl-CoA dehydrogenase: PX653_04080.
* cis-2-Chloro-4-carboxymethylenebut-2-en-1,4-olide <=> 2-Chloromaleylacetate. cis-2-Chloro-4-carboxymethylenebut-2-en-1,4-olide + H2O <=> 2-Chloromaleylacetate (R05511, EC 3.1.1.45). Catalysed by carboxymethylenebutenolidase: PX653_16340.
* D-Galactarate <=> 5-Dehydro-4-deoxy-D-glucarate. D-Galactarate <=> 5-Dehydro-4-deoxy-D-glucarate + H2O (R05608, EC 4.2.1.42). Catalysed by galactarate dehydratase: garD (PX653_25760).
* L-Allothreonine <=> Glycine. L-Allothreonine <=> Glycine + Acetaldehyde (R06171, EC 4.1.2.48). Catalysed by threonine aldolase: ltaE.
* (R,R)-Tartaric acid <=> 2-Hydroxy-3-oxosuccinate. (R,R)-Tartaric acid + NAD+ <=> 2-Hydroxy-3-oxosuccinate + NADH + H+ (R06180, EC 1.1.1.93). Catalysed by tartrate dehydrogenase/decarboxylase / D-malate dehydrogenase: PX653_23390.
* 1-(1-Alkenyl)-sn-glycero-3-phosphoethanolamine <=> O-1-Alk-1-enyl-2-acyl-sn-glycero-3-phosphoethanolamine. O-1-Alk-1-enyl-2-acyl-sn-glycero-3-phosphoethanolamine + H2O <=> 1-(1-Alkenyl)-sn-glycero-3-phosphoethanolamine + Carboxylate (R07379, EC 3.1.1.4). Catalysed by phospholipase A1/A2: PX653_07335.
* 4-Fluoromuconolactone <=> 2-Maleylacetate. 4-Fluoromuconolactone + H2O <=> 2-Maleylacetate + Hydrofluoric acid (R08121, EC 3.1.1.45). Catalysed by carboxymethylenebutenolidase: PX653_16340.
* Linamarin <=> Acetone cyanohydrin. Linamarin + H2O <=> Acetone cyanohydrin + beta-D-Glucose (R10040, EC 3.2.1.21). Catalysed by beta-glucosidase: PX653_02190, PX653_03605, PX653_13590, PX653_19225, PX653_19605; beta-glucosidase: PX653_08350, PX653_19610, PX653_27430.
* L-Allothreonine <=> L-2-Amino-3-oxobutanoic acid. L-Allothreonine + NADP+ <=> L-2-Amino-3-oxobutanoic acid + NADPH + H+ (R10851, EC 1.1.1.381). Catalysed by 3-hydroxy acid dehydrogenase / malonic semialdehyde reductase: PX653_12435.
* (S)-2-Aminobutanoate <=> 2-Oxobutanoate. (S)-2-Aminobutanoate + 2-Oxoglutarate <=> 2-Oxobutanoate + L-Glutamate (R10991, EC 2.6.1.42). Catalysed by branched-chain amino acid aminotransferase: PX653_12000.
* (S)-2-Aminobutanoate <=> gamma-L-Glutamyl-L-2-aminobutyrate. ATP + L-Glutamate + (S)-2-Aminobutanoate <=> ADP + Orthophosphate + gamma-L-Glutamyl-L-2-aminobutyrate (R10993, EC 6.3.2.2). Catalysed by glutamate---cysteine ligase: gshA.
* gamma-L-Glutamyl-L-2-aminobutyrate <=> Ophthalmate. ATP + gamma-L-Glutamyl-L-2-aminobutyrate + Glycine <=> ADP + Orthophosphate + Ophthalmate (R10994, EC 6.3.2.3). Catalysed by glutathione synthase: gshB.
* H. pylori KDO2-lipid IVA <=> Stearoyl-KDO2-lipid IVA. Octadecanoyl-[acyl-carrier protein] + H. pylori KDO2-lipid IVA <=> Stearoyl-KDO2-lipid IVA + Acyl-carrier protein (R12193, EC 2.3.1.-). Catalysed by Kdo2-lipid IVA lauroyltransferase/acyltransferase: PX653_23700, PX653_23705.
* Acyl-[acyl-carrier protein] <=> Acyl phosphate. Acyl-[acyl-carrier protein] + Orthophosphate <=> Acyl phosphate + Acyl-carrier protein (R12240, EC 2.3.1.274). Catalysed by phosphate acyltransferase: plsX (PX653_03365).
* Daidzin <=> Daidzein. Daidzin + H2O <=> Daidzein + beta-D-Glucose (R13051, EC 3.2.1.21). Catalysed by beta-glucosidase: PX653_02190, PX653_03605, PX653_13590, PX653_19225, PX653_19605; beta-glucosidase: PX653_08350, PX653_19610, PX653_27430.
* Acyl-[acyl-carrier protein] + Malonyl-[acyl-carrier protein] <=> 3-Oxoacyl-[acyl-carrier protein] + CO2 + Acyl-carrier protein (R02768, EC 2.3.1.179). Catalysed by 3-oxoacyl-[acyl-carrier-protein] synthase II: fabF.

Other genes on the map
* ccoN (PX653_21840): cytochrome-c oxidase, cbb3-type subunit I [K00404; EC 7.1.1.9]
* ccoO (PX653_21835): cytochrome-c oxidase, cbb3-type subunit II [K00405]
* ccoP (PX653_21825): cytochrome-c oxidase, cbb3-type subunit III [K00406]
* PX653_21830: cbb3-type cytochrome c oxidase subunit 3 [K00407]
* petA (PX653_23415): ubiquinol-cytochrome c reductase iron-sulfur subunit [K00411; EC 7.1.1.8]
* PX653_23425: cytochrome c1 [K00413]
* PX653_24725: acyl-CoA desaturase [K00507; EC 1.14.19.1]
* PX653_24730: acyl-CoA desaturase [K00507; EC 1.14.19.1]
* PX653_24785: fatty acid desaturase [K00507; EC 1.14.19.1]
* PX653_27610: fatty acid desaturase [K00507; EC 1.14.19.1]
* atpB (PX653_21380): F0F1 ATP synthase subunit A [K02108]
* PX653_21370: F0F1 ATP synthase subunit B [K02109]
* atpE (PX653_21375): F0F1 ATP synthase subunit C [K02110]
* atpA (PX653_21360): F0F1 ATP synthase subunit alpha [K02111; EC 7.1.2.2, 7.2.2.1]
* atpD (PX653_21350): F0F1 ATP synthase subunit beta [K02112; EC 7.1.2.2, 7.2.2.1]
* PX653_21365: F0F1 ATP synthase subunit delta [K02113]
* PX653_21345: F0F1 ATP synthase subunit epsilon [K02114]
* atpG (PX653_21355): F0F1 ATP synthase subunit gamma [K02115]
* PX653_16100: cytochrome c oxidase assembly protein [K02258]
* PX653_03135: cbb3-type cytochrome c oxidase subunit I [K02274; EC 7.1.1.9]
* ctaD (PX653_16110): cytochrome c oxidase subunit I [K02274; EC 7.1.1.9]
* PX653_03130: cytochrome c oxidase subunit II [K02275; EC 7.1.1.9]
* PX653_06585: c-type cytochrome [K02275; EC 7.1.1.9]
* coxB (PX653_16115): cytochrome c oxidase subunit II [K02275; EC 7.1.1.9]
* PX653_03140: cytochrome c oxidase subunit 3 [K02276; EC 7.1.1.9]
* PX653_03145: heme-copper oxidase subunit III family protein [K02276; EC 7.1.1.9]
* PX653_16090: cytochrome c oxidase subunit 3 [K02276; EC 7.1.1.9]
* PX653_03150: cytochrome C oxidase subunit IV family protein [K02277; EC 7.1.1.9]
* cyoC (PX653_06490): cytochrome o ubiquinol oxidase subunit III [K02299]
* cyoD (PX653_06495): cytochrome o ubiquinol oxidase subunit IV [K02300]
* PX653_01950: RbsD/FucU domain-containing protein [K02431; EC 5.1.3.29]
* waaC (PX653_17090): lipopolysaccharide heptosyltransferase I [K02841; EC 2.4.99.23]
* waaF (PX653_26790): lipopolysaccharide heptosyltransferase II [K02843; EC 2.4.99.24]
* PX653_15800: penicillin-binding protein 2 [K03587; EC 3.4.16.4]
* mtgA (PX653_17225): monofunctional biosynthetic peptidoglycan transglycosylase [K03814; EC 2.4.99.28]
* PX653_10010: NAD(P)/FAD-dependent oxidoreductase [K03885; EC 1.6.5.9]
* PX653_08270: PBP1A family penicillin-binding protein [K05366; EC 2.4.99.28, 3.4.16.4]
* PX653_24485: penicillin-binding protein 1A [K05366; EC 2.4.99.28, 3.4.16.4]
* mrdA (PX653_16745): penicillin-binding protein 2 [K05515; EC 3.4.16.4]
* PX653_20335: D-alanyl-D-alanine carboxypeptidase [K07258; EC 3.4.16.4]
* PX653_08295: cytochrome c family protein [K08738]
* PX653_15525: c-type cytochrome [K08738]
* PX653_17820: cache domain-containing protein [K08738]
* PX653_27340: c-type cytochrome [K08738]
* ctaD (PX653_06590): cytochrome c oxidase subunit I [K15408; EC 7.1.1.9]
* PX653_02175: AGE family epimerase/isomerase [K29027; EC 5.3.1.7]

This pathway is Metabolic pathways - Pseudoduganella chitinolytica.
KEGG pathway tct01100

Modules complete in this genome
* Valine/isoleucine biosynthesis, pyruvate => valine / 2-oxobutanoate => isoleucine (M00019)
* Serine biosynthesis, glycerate-3P => serine (M00020)
* Cysteine biosynthesis, serine => cysteine (M00021)
* Shikimate pathway, phosphoenolpyruvate + erythrose-4P => chorismate (M00022)
* Tryptophan biosynthesis, chorismate => tryptophan (M00023)
* Phenylalanine biosynthesis, chorismate => phenylpyruvate => phenylalanine (M00024)
* Tyrosine biosynthesis, chorismate => HPP => tyrosine (M00025)
* Riboflavin biosynthesis, plants and bacteria, GTP => riboflavin/FMN/FAD (M00125)
* Tetrahydrofolate biosynthesis, GTP => THF (M00126)
* Histidine biosynthesis, PRPP => histidine (M00026)
* Methionine degradation (M00035)
* Pyrimidine degradation, uracil => beta-alanine, thymine => 3-aminoisobutanoate (M00046)
* De novo purine biosynthesis, PRPP + glutamine => IMP (M00048)
* Adenine ribonucleotide biosynthesis, IMP => ADP,ATP (M00049)
* Guanine ribonucleotide biosynthesis, IMP => GDP,GTP (M00050)
* Pyrimidine ribonucleotide biosynthesis, UMP => UDP/UTP,CDP/CTP (M00052)
* Cytochrome c oxidase, cbb3-type (M00156)
* Deoxyribonucleotide biosynthesis, ADP/GDP/CDP/UDP => dATP/dGTP/dCTP/dUTP (M00053)
* beta-Oxidation, acyl-CoA synthesis (M00086)
* GABA biosynthesis, eukaryotes, putrescine => GABA (M00135)
* CMP-KDO biosynthesis, ribulose-5P => CMP-KDO (M00063)
* Cysteine biosynthesis, homocysteine + serine => cysteine (M00338)
* Tyrosine degradation, tyrosine => homogentisate (M00044)
* Histidine degradation, histidine => N-formiminoglutamate => glutamate (M00045)
* NADH:quinone oxidoreductase, prokaryotes (M00144)
* Succinate dehydrogenase, prokaryotes (M00149)
* Citrate cycle, first carbon oxidation, oxaloacetate => 2-oxoglutarate (M00010)
* Citrate cycle, second carbon oxidation, 2-oxoglutarate => oxaloacetate (M00011)
* Glyoxylate cycle (M00012)
* Glycolysis, core module involving three-carbon compounds (M00002)
* Gluconeogenesis, oxaloacetate => fructose-6P (M00003)
* PRPP biosynthesis, ribose-5P => PRPP (M00005)
* Glycolysis (Embden-Meyerhof pathway), glucose => pyruvate (M00001)
* NAD biosynthesis, aspartate => quinolinate => NAD (M00115)
* Ubiquinone biosynthesis, prokaryotes, chorismate (+ polyprenyl-PP) => ubiquinol (M00117)
* Glutathione biosynthesis, glutamate => glutathione (M00118)
* Pentose phosphate pathway, non-oxidative phase, fructose-6P => ribose-5P (M00007)
* Citrate cycle (TCA cycle, Krebs cycle) (M00009)
* Proline biosynthesis, glutamate => proline (M00015)
* Lysine biosynthesis, succinyl-DAP pathway, aspartate => lysine (M00016)
* Threonine biosynthesis, aspartate => homoserine => threonine (M00018)
* Heme biosynthesis, plants and bacteria, glutamate => heme (M00121)
* Cobalamin biosynthesis, cobyrinate a,c-diamide => cobalamin (M00122)
* Biotin biosynthesis, pimeloyl-ACP/CoA => biotin (M00123)
* Lycopene biosynthesis, geranylgeranyl-PP => lycopene (M00097)
* Cytochrome c oxidase, prokaryotes (M00155)
* UDP-Glc biosynthesis, Glc => UDP-Glc (M00549)
* Galactonate degradation, De Ley-Doudoroff pathway, galactonate => glycerate-3P (M00552)
* Glycine cleavage system (M00621)
* Galactose degradation, Leloir pathway, galactose => alpha-D-glucose-1P (M00632)
* Cytochrome o ubiquinol oxidase (M00417)
* UDP-Gal biosynthesis, Gal => UDP-Gal (M00554)
* Isoleucine biosynthesis, threonine => 2-oxobutanoate => isoleucine (M00570)
* F-type ATPase, prokaryotes and chloroplasts (M00157)
* Leucine biosynthesis, 2-oxoisovalerate => 2-oxoisocaproate (M00432)
* Fatty acid biosynthesis, initiation (M00082)
* Fatty acid biosynthesis, elongation (M00083)
* CAM (Crassulacean acid metabolism), dark (M00168)
* Pyruvate oxidation, pyruvate => acetyl-CoA (M00307)
* Phosphatidylethanolamine (PE) biosynthesis, PA => PS => PE (M00093)
* Arginine biosynthesis, ornithine => arginine (M00844)
* dTDP-L-Rha biosynthesis, Glc-1P => dTDP-L-Rha (M00793)
* Arginine succinyltransferase pathway, arginine => glutamate (M00879)
* Lipoic acid biosynthesis, plants and bacteria, octanoyl-ACP => dihydrolipoyl-E2/H (M00881)
* Molybdenum cofactor biosynthesis, GTP => molybdenum cofactor (M00880)
* Pyrimidine deoxyribonucleotide biosynthesis, UDP => dTTP (M00938)
* Hydroxyproline degradation, trans-4-hydroxy-L-proline => 2-oxoglutarate (M00948)
* Proline degradation, proline => glutamate (M00970)
* Guanine ribonucleotide degradation, GMP => Urate (M00959)
* UDP-GlcNAc biosynthesis, prokaryotes, Fru-6P => UDP-GlcNAc (M00909)
* Adenine ribonucleotide degradation, AMP => Urate (M00958)
* UDP-MurNAc biosynthesis, Fru-6P => UDP-MurNAc (M00995)
* UDP-GalNAcA biosynthesis, UDP-GlcNAc => UDP-GalNAcA (M01036)
* PreQ1 biosynthesis, GTP => 7-Aminomethyl-7-deazaguanine (M00988)
* UDP-MurNAc biosynthesis, anhMurNAc => UDP-MurNAc (M00996)
* UDP-Galf biosynthesis, UDP-Glc => UDP-Galf (M01004)
* Sulfide oxidation, sulfide => sulfur (M00985)
* Zeaxanthin biosynthesis, lycopene => beta-carotene => zeaxanthin (M01045)
* Methylcitrate cycle (M00982)
* GDP-Man biosynthesis, Fru-6P => GDP-Man (M01000)
* GDP-6-deoxy-Tal biosynthesis, GDP-Man => GDP-6-deoxy-Tal (M01019)

Related pathways
* Glycolysis / Gluconeogenesis; Citrate cycle (TCA cycle); Pentose phosphate pathway; Pentose and glucuronate interconversions; Fructose and mannose metabolism; Galactose metabolism; Ascorbate and aldarate metabolism; Fatty acid biosynthesis; Fatty acid degradation; Mycolic acid biosynthesis; Ubiquinone and other terpenoid-quinone biosynthesis; Oxidative phosphorylation; Arginine biosynthesis; Purine metabolism; Pyrimidine metabolism; Alanine, aspartate and glutamate metabolism; Glycine, serine and threonine metabolism; Monobactam biosynthesis; Cysteine and methionine metabolism; Valine, leucine and isoleucine degradation; Valine, leucine and isoleucine biosynthesis; Lysine biosynthesis; Lysine degradation; Penicillin and cephalosporin biosynthesis; Arginine and proline metabolism; Carbapenem biosynthesis; Histidine metabolism; Tyrosine metabolism; Phenylalanine metabolism; Chlorocyclohexane and chlorobenzene degradation; Benzoate degradation; Fluorobenzoate degradation; Tryptophan metabolism; Phenylalanine, tyrosine and tryptophan biosynthesis; Novobiocin biosynthesis; beta-Alanine metabolism; Taurine and hypotaurine metabolism; Selenocompound metabolism; Cyanoamino acid metabolism; D-Amino acid metabolism; Glutathione metabolism; Starch and sucrose metabolism; Amino sugar and nucleotide sugar metabolism; Streptomycin biosynthesis; Polyketide sugar unit biosynthesis; Acarbose and validamycin biosynthesis; Lipopolysaccharide biosynthesis; Biosynthesis of various nucleotide sugars; Exopolysaccharide biosynthesis; Peptidoglycan biosynthesis; Teichoic acid biosynthesis; Glycerolipid metabolism; Inositol phosphate metabolism; Glycerophospholipid metabolism; Ether lipid metabolism; Sulfoquinovose metabolism; Arachidonic acid metabolism; alpha-Linolenic acid metabolism; Sphingolipid metabolism; Pyruvate metabolism; Toluene degradation; Chloroalkane and chloroalkene degradation; Naphthalene degradation; Aminobenzoate degradation; Glyoxylate and dicarboxylate metabolism; Nitrotoluene degradation; Propanoate metabolism; Styrene degradation; Butanoate metabolism; C5-Branched dibasic acid metabolism; One carbon pool by folate; Methane metabolism; Carbon fixation by Calvin cycle; Other carbon fixation pathways; Thiamine metabolism; Riboflavin metabolism; Vitamin B6 metabolism; Nicotinate and nicotinamide metabolism; Pantothenate and CoA biosynthesis; Biotin metabolism; Lipoic acid metabolism; Folate biosynthesis; Porphyrin metabolism; Terpenoid backbone biosynthesis; Carotenoid biosynthesis; Pinene, camphor and geraniol degradation; Nitrogen metabolism; Sulfur metabolism; Degradation of flavonoids; Steroid degradation; Biosynthesis of various antibiotics; Biosynthesis of various plant secondary metabolites; Biosynthesis of unsaturated fatty acids; Biosynthesis of siderophore group nonribosomal peptides
